Aromatic Acid Breakdown in an organism or community that the file does not name
Subsystem of C_bolteae (behzadk/ParaGEM), a genome-scale metabolic model of an organism or community that the file does not name. It holds 3 reactions and 2 genes.
The model file names no subsystems; reactions are grouped by the subsystem or pathway that their identifiers have in BiGG, VMH, KEGG or MetaCyc, so a group may be only a fragment of its pathway.

1. HPA permease (3HOXPACt2pp)
   H+ [periplasm] + 3 Hydroxyphenylacetic acid [periplasm] → H+ [cytosol] + 3 Hydroxyphenylacetic acid [cytosol]
   Genes: EDP14373_1

2. HPA monooxygenase (3HPAOX), EC 1.14.14.9
   H+ + NADH + O2 + 3 Hydroxyphenylacetic acid → H2O + NAD+ + 3-4-Dihydroxyphenylacetate  (cytosol)

3. Phenylacetic acid transport via outer membrane porin (PACt1)
   Phenylacetic acid [extracellular space] ⇌ Phenylacetic acid [periplasm]
   Genes: EDP13725_1

Genes: EDP14373_1, EDP13725_1